Pathway: Biosynthesis of cofactors - Methanogenium organophilum
KEGG pathway mou01240
Organism: Methanogenium organophilum (Prokaryotes > Archaea > Methanobacteriota > Methanogenium)
Genes are placed on KEGG's reference pathway by orthology. The organism may not use every step.
Class: Pathway map

2-Oxocarboxylic acid chain extension, 2-oxoglutarate => 2-oxoadipate => 2-oxopimelate => 2-oxosuberate (module M00608, complete in this genome)
(1) 2-Oxoglutarate + Acetyl-CoA => (R)-2-Hydroxybutane-1,2,4-tricarboxylate. Acetyl-CoA + H2O + 2-Oxoglutarate <=> (R)-2-Hydroxybutane-1,2,4-tricarboxylate + CoA (R00271, EC 2.3.3.14). Catalysed by methanogen homocitrate synthase: OU421_03650.
(2) (R)-2-Hydroxybutane-1,2,4-tricarboxylate => (Z)-But-1-ene-1,2,4-tricarboxylate. (R)-2-Hydroxybutane-1,2,4-tricarboxylate <=> (Z)-But-1-ene-1,2,4-tricarboxylate + H2O (R03444, EC 4.2.1.114). Catalysed by methanogen homoaconitase large subunit: OU421_03655; methanogen homoaconitase small subunit: OU421_03660.
(3) (Z)-But-1-ene-1,2,4-tricarboxylate => Homoisocitrate. Homoisocitrate <=> (Z)-But-1-ene-1,2,4-tricarboxylate + H2O (R04371, EC 4.2.1.114). Catalysed by methanogen homoaconitase large subunit: OU421_03655; methanogen homoaconitase small subunit: OU421_03660.
  Alternative to steps 2-3: (R)-2-Hydroxybutane-1,2,4-tricarboxylate <=> Homoisocitrate (R09720, EC 4.2.1.114). Catalysed by methanogen homoaconitase large subunit: OU421_03655; methanogen homoaconitase small subunit: OU421_03660.
(4) Homoisocitrate => 2-Oxoadipate. Homoisocitrate + NAD+ <=> 2-Oxoadipate + CO2 + NADH + H+ (R01934, EC 1.1.1.87). Catalysed by methanogen homoisocitrate dehydrogenase: OU421_03670.
(5) 2-Oxoadipate + Acetyl-CoA => (R)-(Homo)2-citrate. 2-Oxoadipate + Acetyl-CoA + H2O <=> (R)-(Homo)2-citrate + CoA (R08331, EC 2.3.3.-). Catalysed by methanogen homocitrate synthase: OU421_03650.
(6) (R)-(Homo)2-citrate => cis-(Homo)2-aconitate. (R)-(Homo)2-citrate <=> cis-(Homo)2-aconitate + H2O (R10392, EC 4.2.1.114). Catalysed by methanogen homoaconitase large subunit: OU421_03655; methanogen homoaconitase small subunit: OU421_03660.
(7) cis-(Homo)2-aconitate => (-)-threo-Iso(homo)2-citrate. cis-(Homo)2-aconitate + H2O <=> (-)-threo-Iso(homo)2-citrate (R10393, EC 4.2.1.114). Catalysed by methanogen homoaconitase large subunit: OU421_03655; methanogen homoaconitase small subunit: OU421_03660.
  Alternative to steps 6-7: (R)-(Homo)2-citrate <=> (-)-threo-Iso(homo)2-citrate (R10391, EC 4.2.1.114). Catalysed by methanogen homoaconitase large subunit: OU421_03655; methanogen homoaconitase small subunit: OU421_03660.
(8) (-)-threo-Iso(homo)2-citrate => 2-Oxopimelate. (-)-threo-Iso(homo)2-citrate + NAD+ <=> 2-Oxopimelate + CO2 + NADH + H+ (R08214, EC 1.1.1.-). Catalysed by methanogen homoisocitrate dehydrogenase: OU421_03670.
(9) 2-Oxopimelate + Acetyl-CoA => (R)-(Homo)3-citrate. 2-Oxopimelate + Acetyl-CoA + H2O <=> (R)-(Homo)3-citrate + CoA (R08332, EC 2.3.3.-). Catalysed by methanogen homocitrate synthase: OU421_03650.
(10) (R)-(Homo)3-citrate => cis-(Homo)3-aconitate. (R)-(Homo)3-citrate <=> cis-(Homo)3-aconitate + H2O (R10395, EC 4.2.1.114). Catalysed by methanogen homoaconitase large subunit: OU421_03655; methanogen homoaconitase small subunit: OU421_03660.
(11) cis-(Homo)3-aconitate => (-)-threo-Iso(homo)3-citrate. cis-(Homo)3-aconitate + H2O <=> (-)-threo-Iso(homo)3-citrate (R10396, EC 4.2.1.114). Catalysed by methanogen homoaconitase large subunit: OU421_03655; methanogen homoaconitase small subunit: OU421_03660.
  Alternative to steps 10-11: (R)-(Homo)3-citrate <=> (-)-threo-Iso(homo)3-citrate (R10394, EC 4.2.1.114). Catalysed by methanogen homoaconitase large subunit: OU421_03655; methanogen homoaconitase small subunit: OU421_03660.
(12) (-)-threo-Iso(homo)3-citrate => 2-Oxosuberate. (-)-threo-Iso(homo)3-citrate + NAD+ <=> 2-Oxosuberate + CO2 + NADH + H+ (R08215, EC 1.1.1.-). Catalysed by methanogen homoisocitrate dehydrogenase: OU421_03670.

De novo pyrimidine biosynthesis, glutamine (+ PRPP) => UMP (module M00051, complete in this genome)
(1) L-Glutamine => Carbamoyl phosphate. 2 ATP + L-Glutamine + HCO3- + H2O <=> 2 ADP + Orthophosphate + L-Glutamate + Carbamoyl phosphate (R00575, EC 6.3.5.5). Catalysed by carbamoyl-phosphate synthase large subunit: carB (OU421_00600); carbamoyl-phosphate synthase small subunit: carA (OU421_00605).
(2) Carbamoyl phosphate => N-Carbamoyl-L-aspartate. Carbamoyl phosphate + L-Aspartate <=> Orthophosphate + N-Carbamoyl-L-aspartate (R01397, EC 2.1.3.2). Catalysed by aspartate carbamoyltransferase catalytic subunit: pyrB (OU421_01885); aspartate carbamoyltransferase regulatory subunit: pyrI (OU421_01890).
(3) N-Carbamoyl-L-aspartate => (S)-Dihydroorotate. (S)-Dihydroorotate + H2O <=> N-Carbamoyl-L-aspartate (R01993, EC 3.5.2.3). Catalysed by dihydroorotase: OU421_10800.
(4) (S)-Dihydroorotate => Orotate. (S)-Dihydroorotate + NAD+ <=> Orotate + H+ + NADH (R01869, EC 1.3.1.14). Catalysed by dihydroorotate dehydrogenase electron transfer subunit: OU421_09445; dihydroorotate dehydrogenase (NAD+) catalytic subunit: OU421_09450.
(5) Orotate + 5-Phospho-alpha-D-ribose 1-diphosphate => Orotidine 5'-phosphate. Orotidine 5'-phosphate + Diphosphate <=> Orotate + 5-Phospho-alpha-D-ribose 1-diphosphate (R01870, EC 2.4.2.10). Catalysed by orotate phosphoribosyltransferase: pyrE (OU421_10835).
(6) Orotidine 5'-phosphate => UMP. Orotidine 5'-phosphate <=> UMP + CO2 (R00965, EC 4.1.1.23). Catalysed by orotidine-5'-phosphate decarboxylase: pyrF (OU421_07925).

F420 biosynthesis, archaea (module M00378, complete in this genome)
(1) 5-Amino-6-(1-D-ribitylamino)uracil => 5-Amino-5-(4-hydroxybenzyl)-6-(D-ribitylimino)-5,6-dihydrouracil. 5-Amino-6-(1-D-ribitylamino)uracil + L-Tyrosine + S-Adenosyl-L-methionine <=> 5-Amino-5-(4-hydroxybenzyl)-6-(D-ribitylimino)-5,6-dihydrouracil + Iminoglycine + L-Methionine + 5'-Deoxyadenosine (R12161, EC 2.5.1.147). Catalysed by 5-amino-6-(D-ribitylamino)uracil---L-tyrosine 4-hydroxyphenyl transferase: cofH (OU421_04860), cofH (OU421_06495).
(2) 5-Amino-5-(4-hydroxybenzyl)-6-(D-ribitylimino)-5,6-dihydrouracil => 7,8-Didemethyl-8-hydroxy-5-deazariboflavin. 5-Amino-5-(4-hydroxybenzyl)-6-(D-ribitylimino)-5,6-dihydrouracil + S-Adenosyl-L-methionine <=> 7,8-Didemethyl-8-hydroxy-5-deazariboflavin + Ammonia + L-Methionine + 5'-Deoxyadenosine (R12162, EC 4.3.1.32). Catalysed by 7,8-didemethyl-8-hydroxy-5-deazariboflavin synthase: cofG (OU421_00075).
(3) New starting compound: (2S)-2-Phospholactate => (2S)-Lactyl-2-diphospho-5'-guanosine. (2S)-2-Phospholactate + GTP <=> (2S)-Lactyl-2-diphospho-5'-guanosine + Diphosphate (R09397, EC 2.7.7.68). Catalysed by 2-phospho-L-lactate/phosphoenolpyruvate guanylyltransferase: cofC (OU421_00050).
(4) (2S)-Lactyl-2-diphospho-5'-guanosine + 7,8-Didemethyl-8-hydroxy-5-deazariboflavin => Coenzyme F420-0. 7,8-Didemethyl-8-hydroxy-5-deazariboflavin + (2S)-Lactyl-2-diphospho-5'-guanosine <=> Coenzyme F420-0 + GMP (R09398, EC 2.7.8.28). Catalysed by LPPG:FO 2-phospho-L-lactate transferase: cofD (OU421_09600).
(5) Coenzyme F420-0 => Coenzyme F420-1. Coenzyme F420-0 + GTP + L-Glutamate <=> Coenzyme F420-1 + GDP + Orthophosphate (R09399, EC 6.3.2.31). Catalysed by coenzyme F420-0:L-glutamate ligase / coenzyme F420-1:gamma-L-glutamate ligase: OU421_12030.
(6) Coenzyme F420-1 => Coenzyme F420. Coenzyme F420-1 + GTP + L-Glutamate <=> Coenzyme F420 + GDP + Orthophosphate (R09400, EC 6.3.2.34). Catalysed by coenzyme F420-0:L-glutamate ligase / coenzyme F420-1:gamma-L-glutamate ligase: OU421_12030.

Pyrimidine ribonucleotide biosynthesis, UMP => UDP/UTP,CDP/CTP (module M00052, complete in this genome)
(1) UMP <=> UDP. ATP + UMP <=> ADP + UDP (R00158, EC 2.7.4.22). Catalysed by uridylate kinase: pyrH (OU421_12345).
(2) UDP <=> UTP. ATP + UDP <=> ADP + UTP (R00156, EC 2.7.4.6). Catalysed by nucleoside-diphosphate kinase: ndk (OU421_09155).
(3) UTP => CTP. ATP + UTP + Ammonia <=> ADP + Orthophosphate + CTP (R00571, EC 6.3.4.2). Catalysed by CTP synthase: OU421_04110. Alternatively: ATP + UTP + L-Glutamine + H2O <=> ADP + Orthophosphate + CTP + L-Glutamate (R00573, EC 6.3.4.2). Catalysed by CTP synthase: OU421_04110.
(4) CTP <=> CDP. ATP + CDP <=> ADP + CTP (R00570, EC 2.7.4.6). Catalysed by nucleoside-diphosphate kinase: ndk.

Molybdenum cofactor biosynthesis, GTP => molybdenum cofactor (module M00880, complete in this genome)
(1) GTP => (8S)-3',8-Cyclo-7,8-dihydroguanosine 5'-triphosphate. GTP + S-Adenosyl-L-methionine + Reduced acceptor <=> (8S)-3',8-Cyclo-7,8-dihydroguanosine 5'-triphosphate + 5'-Deoxyadenosine + L-Methionine + Acceptor (R09394, EC 4.1.99.22). Catalysed by GTP 3',8-cyclase: moaA (OU421_10660).
(2) (8S)-3',8-Cyclo-7,8-dihydroguanosine 5'-triphosphate => Precursor Z. (8S)-3',8-Cyclo-7,8-dihydroguanosine 5'-triphosphate + H2O <=> Precursor Z + Diphosphate (R11372, EC 4.6.1.17). Catalysed by cyclic pyranopterin monophosphate synthase: moaC (OU421_01855).
(3) Precursor Z => Molybdopterin. Precursor Z + 2 Thiocarboxy-[sulfur-carrier protein] <=> Molybdopterin + 2 Sulfur-carrier protein (R09395, EC 2.8.1.12). Catalysed by molybdopterin synthase catalytic subunit: OU421_07375, mobB (OU421_09650).
(4) Molybdopterin => Adenylated molybdopterin. ATP + Molybdopterin <=> Diphosphate + Adenylated molybdopterin (R09726, EC 2.7.7.75). Catalysed by molybdopterin adenylyltransferase: OU421_06035.
(5) Adenylated molybdopterin => Molybdoenzyme molybdenum cofactor. Adenylated molybdopterin + Molybdate <=> Molybdoenzyme molybdenum cofactor + AMP + H2O (R09735, EC 2.10.1.1). Catalysed by molybdopterin molybdotransferase: OU421_03610, OU421_03615.

Thiamine biosynthesis, archaea, AIR (+ NAD+) => TMP/TPP (module M00896, complete in this genome)
(1) Glycine + NAD+ => ADP-5-ethyl-4-methylthiazole-2-carboxylate. NAD+ + Glycine + Hydrogen sulfide <=> Nicotinamide + ADP-5-ethyl-4-methylthiazole-2-carboxylate + 3 H2O (R12026, EC 2.4.2.59). Catalysed by sulfide-dependent adenosine diphosphate thiazole synthase: OU421_07750.
(2) ADP-5-ethyl-4-methylthiazole-2-carboxylate => 2-(2-Carboxy-4-methylthiazol-5-yl)ethyl phosphate. Reaction R10711. No gene is listed for this step.
(3) New starting compound: Aminoimidazole ribotide => 4-Amino-2-methyl-5-(phosphooxymethyl)pyrimidine. Aminoimidazole ribotide + S-Adenosyl-L-methionine <=> 4-Amino-2-methyl-5-(phosphooxymethyl)pyrimidine + 5'-Deoxyadenosine + L-Methionine + Formate + CO (R03472, EC 4.1.99.17). Catalysed by phosphomethylpyrimidine synthase: thiC (OU421_04740), thiC (OU421_06650).
(4) 4-Amino-2-methyl-5-(phosphooxymethyl)pyrimidine => 4-Amino-5-hydroxymethyl-2-methylpyrimidine diphosphate. ATP + 4-Amino-2-methyl-5-(phosphooxymethyl)pyrimidine <=> ADP + 4-Amino-5-hydroxymethyl-2-methylpyrimidine diphosphate (R04509, EC 2.7.4.7). Catalysed by hydroxymethylpyrimidine/phosphomethylpyrimidine kinase: thiD (OU421_12180).
(5) 4-Amino-5-hydroxymethyl-2-methylpyrimidine diphosphate + 2-(2-Carboxy-4-methylthiazol-5-yl)ethyl phosphate => Thiamin monophosphate. 4-Amino-5-hydroxymethyl-2-methylpyrimidine diphosphate + 2-(2-Carboxy-4-methylthiazol-5-yl)ethyl phosphate <=> Thiamin monophosphate + Diphosphate + CO2 (R10712, EC 2.5.1.3). Catalysed by thiamine-phosphate pyrophosphorylase: thiE (OU421_06530).
(6) Thiamin monophosphate => Thiamin diphosphate. ATP + Thiamin monophosphate <=> ADP + Thiamin diphosphate (R00617, EC 2.7.4.16). Catalysed by thiamine-monophosphate kinase: thiL (OU421_04490).

Adenine ribonucleotide biosynthesis, IMP => ADP,ATP (module M00049, complete in this genome)
(1) IMP => N6-(1,2-Dicarboxyethyl)-AMP. GTP + IMP + L-Aspartate <=> GDP + Orthophosphate + N6-(1,2-Dicarboxyethyl)-AMP (R01135, EC 6.3.4.4). Catalysed by adenylosuccinate synthase: OU421_06065.
(2) N6-(1,2-Dicarboxyethyl)-AMP => AMP. N6-(1,2-Dicarboxyethyl)-AMP <=> Fumarate + AMP (R01083, EC 4.3.2.2). Catalysed by adenylosuccinate lyase: purB (OU421_09405).
(3) AMP => ADP. ATP + AMP <=> 2 ADP (R00127, EC 2.7.4.3). Catalysed by adenylate kinase: OU421_03090; adenylate kinase: OU421_04130.
(4) ADP => ATP. ATP + NDP <=> ADP + Nucleoside triphosphate (R00331, EC 2.7.4.6). Catalysed by nucleoside-diphosphate kinase: ndk.

Cobalamin biosynthesis, anaerobic, uroporphyrinogen III => sirohydrochlorin => cobyrinate a,c-diamide (module M00924, partly present)
(1) Uroporphyrinogen III => Precorrin 2. 2 S-Adenosyl-L-methionine + Uroporphyrinogen III <=> 2 S-Adenosyl-L-homocysteine + Precorrin 2 (R03194, EC 2.1.1.107). Catalysed by uroporphyrin-III C-methyltransferase: cobA (OU421_00730).
(2) Precorrin 2 => Sirohydrochlorin. Precorrin 2 + NAD+ <=> Sirohydrochlorin + NADH + H+ (R03947, EC 1.3.1.76). Catalysed by precorrin-2 dehydrogenase: OU421_00755.
(3) Sirohydrochlorin => Cobalt-sirohydrochlorin. Sirohydrochlorin + Cobalt ion <=> Cobalt-sirohydrochlorin + 2 H+ (R05807, EC 4.99.1.3). Catalysed by sirohydrochlorin cobalto/nickelchelatase: cfbA (OU421_12225).
(4) Cobalt-sirohydrochlorin => Cobalt-factor III. Cobalt-sirohydrochlorin + S-Adenosyl-L-methionine <=> Cobalt-factor III + S-Adenosyl-L-homocysteine (R05808, EC 2.1.1.151). Catalysed by precorrin-2/cobalt-factor-2 C20-methyltransferase: OU421_02370.
(5) Cobalt-factor III => Cobalt-precorrin 4. S-Adenosyl-L-methionine + Cobalt-factor III + Reduced acceptor <=> S-Adenosyl-L-homocysteine + Cobalt-precorrin 4 + Acceptor (R11580, EC 2.1.1.272). Catalysed by precorrin-3B C17-methyltransferase / cobalt-factor III methyltransferase: cobJ (OU421_02355).
(6) Cobalt-precorrin 4 => Cobalt-precorrin 5A. Cobalt-precorrin 4 + S-Adenosyl-L-methionine <=> Cobalt-precorrin 5A + S-Adenosyl-L-homocysteine (R05810, EC 2.1.1.271). Catalysed by precorrin-4/cobalt-precorrin-4 C11-methyltransferase: OU421_02365.
(7) Cobalt-precorrin 5A => Cobalt-precorrin 5B. Reaction R07772. No gene is listed for this step.
(8) Cobalt-precorrin 5B => Cobalt-precorrin 6. Cobalt-precorrin 5B + S-Adenosyl-L-methionine <=> Cobalt-precorrin 6 + S-Adenosyl-L-homocysteine (R07773, EC 2.1.1.195). Catalysed by cobalt-precorrin-5B (C1)-methyltransferase: OU421_02345.
(9) Cobalt-precorrin 6 => Cobalt-dihydro-precorrin 6. Reaction R05812. No gene is listed for this step.
(10) Cobalt-dihydro-precorrin 6 => Cobalt-precorrin 7. Cobalt-dihydro-precorrin 6 + S-Adenosyl-L-methionine <=> Cobalt-precorrin 7 + S-Adenosyl-L-homocysteine + CO2 (R07774, EC 2.1.1.196). Catalysed by cobalt-precorrin-6B (C15)-methyltransferase: cbiT (OU421_02375).
(11) Cobalt-precorrin 7 => Cobalt-precorrin 8. Cobalt-precorrin 7 + S-Adenosyl-L-methionine <=> Cobalt-precorrin 8 + S-Adenosyl-L-homocysteine (R07775, EC 2.1.1.289). Catalysed by cobalt-precorrin-7 (C5)-methyltransferase: OU421_02340.
(12) Cobalt-precorrin 8 <=> Cobyrinate (R05814, EC 5.4.99.60). Catalysed by precorrin-8X/cobalt-precorrin-8 methylmutase: OU421_02350.
(13) Cobyrinate => Cob(II)yrinate a,c diamide. Cobyrinate + 2 L-Glutamine + 2 ATP + 2 H2O <=> Cob(II)yrinate a,c diamide + 2 L-Glutamate + 2 ADP + 2 Orthophosphate (R05815, EC 6.3.5.11). Catalysed by cobyrinic acid a,c-diamide synthase: OU421_02400.

Heme biosynthesis, plants and bacteria, glutamate => heme (module M00121, partly present)
(1) L-Glutamate => L-Glutamyl-tRNA(Glu). tRNA(Glu) + L-Glutamate + ATP <=> L-Glutamyl-tRNA(Glu) + Diphosphate + AMP (R05578, EC 6.1.1.17). Catalysed by glutamyl-tRNA synthetase: OU421_12760.
(2) L-Glutamyl-tRNA(Glu) => (S)-4-Amino-5-oxopentanoate. L-Glutamyl-tRNA(Glu) + NADPH + H+ <=> (S)-4-Amino-5-oxopentanoate + tRNA(Glu) + NADP+ (R04109, EC 1.2.1.70). Catalysed by glutamyl-tRNA reductase: hemA (OU421_00750).
(3) (S)-4-Amino-5-oxopentanoate => 5-Aminolevulinate. 5-Aminolevulinate <=> (S)-4-Amino-5-oxopentanoate (R02272, EC 5.4.3.8). Catalysed by glutamate-1-semialdehyde 2,1-aminomutase: hemL (OU421_00740).
(4) 5-Aminolevulinate => Porphobilinogen. 2 5-Aminolevulinate <=> Porphobilinogen + 2 H2O (R00036, EC 4.2.1.24). Catalysed by porphobilinogen synthase: hemB (OU421_00745).
(5) Porphobilinogen => Hydroxymethylbilane. 4 Porphobilinogen + H2O <=> Hydroxymethylbilane + 4 Ammonia (R00084, EC 2.5.1.61). Catalysed by hydroxymethylbilane synthase: hemC (OU421_00735).
(6) Hydroxymethylbilane => Uroporphyrinogen III. Reaction R03165. No gene is listed for this step.
(7) Uroporphyrinogen III => Coproporphyrinogen III. Reaction R03197. No gene is listed for this step.
(8) Coproporphyrinogen III => Protoporphyrinogen IX. Reaction R03220 or R06895. No gene is listed for this step.
(9) Protoporphyrinogen IX => Protoporphyrin. Protoporphyrinogen IX + 3 Quinone <=> Protoporphyrin + 3 Hydroquinone (R09489, EC 1.3.5.3). Catalysed by menaquinone-dependent protoporphyrinogen oxidase: OU421_09465.
(10) Protoporphyrin => Heme. Reaction R00310. No gene is listed for this step.

Coenzyme A biosynthesis, archaea, 2-oxoisovalerate => 4-phosphopantoate => CoA (module M00914, partly present)
(1) 3-Methyl-2-oxobutanoic acid => 2-Dehydropantoate. Reaction R01226. No gene is listed for this step.
(2) 2-Dehydropantoate => (R)-Pantoate. (R)-Pantoate + NADP+ <=> 2-Dehydropantoate + NADPH + H+ (R02472, EC 1.1.1.169). Catalysed by 2-dehydropantoate 2-reductase: OU421_09425.
(3) (R)-Pantoate => (R)-4-Phosphopantoate. ATP + (R)-Pantoate <=> ADP + (R)-4-Phosphopantoate (R09378, EC 2.7.1.169). Catalysed by pantoate kinase: OU421_12160.
(4) (R)-4-Phosphopantoate => D-4'-Phosphopantothenate. ATP + (R)-4-Phosphopantoate + beta-Alanine <=> AMP + Diphosphate + D-4'-Phosphopantothenate (R09379, EC 6.3.2.36). Catalysed by 4-phosphopantoate---beta-alanine ligase: OU421_12165.
(5) D-4'-Phosphopantothenate => (R)-4'-Phosphopantothenoyl-L-cysteine. CTP + D-4'-Phosphopantothenate + L-Cysteine <=> CMP + Diphosphate + (R)-4'-Phosphopantothenoyl-L-cysteine (R04231, EC 6.3.2.5). Catalysed by phosphopantothenoylcysteine decarboxylase / phosphopantothenate---cysteine ligase: coaBC (OU421_12155).
(6) (R)-4'-Phosphopantothenoyl-L-cysteine => Pantetheine 4'-phosphate. (R)-4'-Phosphopantothenoyl-L-cysteine <=> Pantetheine 4'-phosphate + CO2 (R03269, EC 4.1.1.36). Catalysed by phosphopantothenoylcysteine decarboxylase / phosphopantothenate---cysteine ligase: coaBC.
(7) Pantetheine 4'-phosphate => Dephospho-CoA. ATP + Pantetheine 4'-phosphate <=> Diphosphate + Dephospho-CoA (R03035, EC 2.7.7.3). Catalysed by pantetheine-phosphate adenylyltransferase: OU421_01895.
(8) Dephospho-CoA => CoA. GTP + Dephospho-CoA <=> GDP + CoA (R12608, EC 2.7.1.237). Catalysed by GTP-dependent dephospho-CoA kinase: OU421_07715.

Cobalamin biosynthesis, aerobic, uroporphyrinogen III => precorrin 2 => cobyrinate a,c-diamide (module M00925, partly present)
(1) Uroporphyrinogen III => Precorrin 2. Reaction R03194 (cobA), as in step 1 of module M00924.
(2) Precorrin 2 => Precorrin 3A. S-Adenosyl-L-methionine + Precorrin 2 <=> S-Adenosyl-L-homocysteine + Precorrin 3A + H+ (R03948, EC 2.1.1.130). Catalysed by precorrin-2/cobalt-factor-2 C20-methyltransferase: OU421_02370.
(3) Precorrin 3A => Precorrin 3B. Reaction R05217. No gene is listed for this step.
(4) Precorrin 3B => Precorrin 4. S-Adenosyl-L-methionine + Precorrin 3B <=> S-Adenosyl-L-homocysteine + Precorrin 4 (R05180, EC 2.1.1.131). Catalysed by precorrin-3B C17-methyltransferase / cobalt-factor III methyltransferase: cobJ.
(5) Precorrin 4 => Precorrin 5. S-Adenosyl-L-methionine + Precorrin 4 <=> S-Adenosyl-L-homocysteine + Precorrin 5 (R05181, EC 2.1.1.133). Catalysed by precorrin-4/cobalt-precorrin-4 C11-methyltransferase: OU421_02365.
(6) Precorrin 5 => Precorrin 6X. Reaction R05219. No gene is listed for this step.
(7) Precorrin 6X => Precorrin 6Y. Reaction R05150. No gene is listed for this step.
(8) Precorrin 6Y => Precorrin 8X. Reaction R05149. No gene is listed for this step.
(9) Precorrin 8X <=> Hydrogenobyrinate (R05177, EC 5.4.99.61). Catalysed by precorrin-8X/cobalt-precorrin-8 methylmutase: OU421_02350.
(10) Hydrogenobyrinate => Hydrogenobyrinate a,c diamide. Hydrogenobyrinate + 2 L-Glutamine + 2 ATP + 2 H2O <=> Hydrogenobyrinate a,c diamide + 2 Orthophosphate + 2 L-Glutamate + 2 ADP (R05224, EC 6.3.5.9). Catalysed by cobyrinic acid a,c-diamide synthase: OU421_02400.
(11) Hydrogenobyrinate a,c diamide => Cob(II)yrinate a,c diamide. Reaction R05227. No gene is listed for this step.

NAD biosynthesis, aspartate => quinolinate => NAD (module M00115, partly present)
(1) L-Aspartate => Iminoaspartate. L-Aspartate + NAD+ <=> Iminoaspartate + NADH + H+ (R07410, EC 1.4.1.21). Catalysed by aspartate dehydrogenase: nadX (OU421_03455). Alternatively: L-Aspartate + NADP+ <=> Iminoaspartate + NADPH + H+ (R07407, EC 1.4.1.21). Catalysed by aspartate dehydrogenase: nadX.
(2) Iminoaspartate => Quinolinate. Quinolinate + 2 H2O + Orthophosphate <=> Iminoaspartate + Glycerone phosphate (R04292, EC 2.5.1.72). Catalysed by quinolinate synthase: nadA (OU421_03460).
(3) Quinolinate => Nicotinate D-ribonucleotide. Nicotinate D-ribonucleotide + Diphosphate + CO2 <=> Quinolinate + 5-Phospho-alpha-D-ribose 1-diphosphate (R03348, EC 2.4.2.19). Catalysed by nicotinate-nucleotide pyrophosphorylase (carboxylating): nadC (OU421_03465).
(4) Nicotinate D-ribonucleotide => Deamino-NAD+. Reaction R03005. No gene is listed for this step.
(5) Deamino-NAD+ => NAD+. ATP + Deamino-NAD+ + Ammonia <=> AMP + Diphosphate + NAD+ (R00189, EC 6.3.1.5). Catalysed by NAD+ synthase: OU421_04515.

Cobalamin biosynthesis, cobyrinate a,c-diamide => cobalamin (module M00122, partly present)
(1) Cob(II)yrinate a,c diamide => Adenosyl cobyrinate a,c diamide. 2 ATP + 2 Cob(II)yrinate a,c diamide + [Reduced NADPH---hemoprotein reductase] <=> 2 Triphosphate + 2 Adenosyl cobyrinate a,c diamide + [Oxidized NADPH---hemoprotein reductase] (R12184, EC 2.5.1.17). Catalysed by cob(I)alamin adenosyltransferase: cobO (OU421_00415).
(2) Adenosyl cobyrinate a,c diamide => Adenosyl cobyrinate hexaamide. Adenosyl cobyrinate a,c diamide + 4 L-Glutamine + 4 ATP + 4 H2O <=> Adenosyl cobyrinate hexaamide + 4 L-Glutamate + 4 Orthophosphate + 4 ADP (R05225, EC 6.3.5.10). Catalysed by adenosylcobyric acid synthase: OU421_09920.
(3) Adenosyl cobyrinate hexaamide => Adenosyl cobinamide. ATP + Adenosyl cobyrinate hexaamide + (R)-1-Aminopropan-2-ol <=> ADP + Orthophosphate + Adenosyl cobinamide (R07302, EC 6.3.1.10). Catalysed by adenosylcobinamide-phosphate synthase: cbiB (OU421_06080).
(4) Adenosyl cobinamide => Adenosyl cobinamide phosphate. Reaction R05221 or R06558. No gene is listed for this step.
  Alternative to steps 3-4: Adenosyl cobyrinate hexaamide => Adenosyl cobinamide phosphate. Adenosyl cobyrinate hexaamide + D-1-Aminopropan-2-ol O-phosphate + ATP <=> Adenosyl cobinamide phosphate + ADP + Orthophosphate (R06529, EC 6.3.1.10). Catalysed by adenosylcobinamide-phosphate synthase: cbiB.
(5) Adenosyl cobinamide phosphate => Adenosine-GDP-cobinamide. Reaction R05222. No gene is listed for this step.
(6) New starting compound: Dimethylbenzimidazole => N1-(5-Phospho-alpha-D-ribosyl)-5,6-dimethylbenzimidazole. Reaction R04148. No gene is listed for this step.
(7) N1-(5-Phospho-alpha-D-ribosyl)-5,6-dimethylbenzimidazole => alpha-Ribazole. Reaction R04594. No gene is listed for this step.
(8) Adenosine-GDP-cobinamide + alpha-Ribazole => Cobamide coenzyme. Cobamide coenzyme + GMP <=> Adenosine-GDP-cobinamide + alpha-Ribazole (R05223, EC 2.7.8.26). Catalysed by adenosylcobinamide-GDP ribazoletransferase: cobS (OU421_09085).

Riboflavin biosynthesis, fungi, GTP => riboflavin/FMN/FAD (module M00911, partly present)
(1) GTP => 2,5-Diamino-6-(5-phospho-D-ribosylamino)pyrimidin-4(3H)-one. Reaction R00425. No gene is listed for this step.
(2) 2,5-Diamino-6-(5-phospho-D-ribosylamino)pyrimidin-4(3H)-one => 2,5-Diamino-6-(5-phospho-D-ribitylamino)pyrimidin-4(3H)-one. 2,5-Diamino-6-(5-phospho-D-ribosylamino)pyrimidin-4(3H)-one + NADH + H+ <=> 2,5-Diamino-6-(5-phospho-D-ribitylamino)pyrimidin-4(3H)-one + NAD+ (R09375, EC 1.1.1.302). Catalysed by 2,5-diamino-6-(ribosylamino)-4(3H)-pyrimidinone 5'-phosphate reductase: OU421_10065, OU421_12705. Alternatively: 2,5-Diamino-6-(5-phospho-D-ribosylamino)pyrimidin-4(3H)-one + NADPH + H+ <=> 2,5-Diamino-6-(5-phospho-D-ribitylamino)pyrimidin-4(3H)-one + NADP+ (R09376, EC 1.1.1.302). Catalysed by 2,5-diamino-6-(ribosylamino)-4(3H)-pyrimidinone 5'-phosphate reductase: OU421_10065, OU421_12705.
(3) 2,5-Diamino-6-(5-phospho-D-ribitylamino)pyrimidin-4(3H)-one => 5-Amino-6-(5'-phospho-D-ribitylamino)uracil. Reaction R09377. No gene is listed for this step.
(4) 5-Amino-6-(5'-phospho-D-ribitylamino)uracil => 5-Amino-6-(1-D-ribitylamino)uracil. Reaction R07280. No gene is listed for this step.
(5) New starting compound: D-Ribulose 5-phosphate => L-3,4-Dihydroxybutan-2-one 4-phosphate. D-Ribulose 5-phosphate <=> L-3,4-Dihydroxybutan-2-one 4-phosphate + Formate (R07281, EC 4.1.99.12). Catalysed by 3,4-dihydroxy 2-butanone 4-phosphate synthase: ribB (OU421_08170).
(6) 5-Amino-6-(1-D-ribitylamino)uracil + L-3,4-Dihydroxybutan-2-one 4-phosphate => 6,7-Dimethyl-8-(D-ribityl)lumazine. 5-Amino-6-(1-D-ribitylamino)uracil + L-3,4-Dihydroxybutan-2-one 4-phosphate <=> 6,7-Dimethyl-8-(D-ribityl)lumazine + 2 H2O + Orthophosphate (R04457, EC 2.5.1.78). Catalysed by 6,7-dimethyl-8-ribityllumazine synthase: ribH (OU421_06705).
(7) 6,7-Dimethyl-8-(D-ribityl)lumazine => Riboflavin. 2 6,7-Dimethyl-8-(D-ribityl)lumazine <=> Riboflavin + 5-Amino-6-(1-D-ribitylamino)uracil (R00066, EC 2.5.1.9). Catalysed by riboflavin synthase: ribC (OU421_06700).
(8) Riboflavin => FMN. Reaction R00549. No gene is listed for this step.
(9) FMN => FAD. Reaction R00161. No gene is listed for this step.

Methanofuran biosynthesis (module M00935, partly present)
(1) D-Glyceraldehyde 3-phosphate => (5-Formylfuran-3-yl)methyl phosphate. (5-Formylfuran-3-yl)methyl phosphate + Orthophosphate + 2 H2O <=> 2 D-Glyceraldehyde 3-phosphate (R10935, EC 4.2.3.153). Catalysed by (5-formylfuran-3-yl)methyl phosphate synthase: OU421_01650.
(2) (5-Formylfuran-3-yl)methyl phosphate => [5-(Aminomethyl)furan-3-yl]methyl phosphate. Reaction R11038. No gene is listed for this step.
(3) [5-(Aminomethyl)furan-3-yl]methyl phosphate => [5-(Aminomethyl)furan-3-yl]methyl diphosphate. Reaction R11039. No gene is listed for this step.
(4) New starting compound: L-Tyrosine => Tyramine. L-Tyrosine <=> Tyramine + CO2 (R00736, EC 4.1.1.25). Catalysed by tyrosine decarboxylase / aspartate 1-decarboxylase: mfnA (OU421_03840).
(5) Tyramine => gamma-Glutamyltyramine. ATP + Tyramine + L-Glutamate <=> ADP + Orthophosphate + gamma-Glutamyltyramine (R10902, EC 6.3.4.24). Catalysed by tyramine---L-glutamate ligase: OU421_01765.
(6) [5-(Aminomethyl)furan-3-yl]methyl diphosphate + gamma-Glutamyltyramine => (4-{4-[2-(gamma-L-Glutamylamino)ethyl]phenoxymethyl}furan-2-yl)methanamine. [5-(Aminomethyl)furan-3-yl]methyl diphosphate + gamma-Glutamyltyramine <=> (4-{4-[2-(gamma-L-Glutamylamino)ethyl]phenoxymethyl}furan-2-yl)methanamine + Diphosphate (R11040, EC 2.5.1.131). Catalysed by (4-(4-[2-(gamma-L-glutamylamino)ethyl]phenoxymethyl)furan-2-yl)methanamine synthase: OU421_01760.

C1-unit interconversion, prokaryotes (module M00140, partly present)
(1) Tetrahydrofolate => 5,10-Methylenetetrahydrofolate. 5,10-Methylenetetrahydrofolate + Glycine + H2O <=> Tetrahydrofolate + L-Serine (R00945, EC 2.1.2.1). Catalysed by glycine hydroxymethyltransferase: OU421_00030.
(2) 5,10-Methylenetetrahydrofolate <=> 5,10-Methenyltetrahydrofolate. 5,10-Methylenetetrahydrofolate + NADP+ <=> 5,10-Methenyltetrahydrofolate + NADPH (R01220, EC 1.5.1.5). Catalysed by methylenetetrahydrofolate dehydrogenase (NADP+) / methenyltetrahydrofolate cyclohydrolase: folD (OU421_00035).
(3) 5,10-Methenyltetrahydrofolate <=> 10-Formyltetrahydrofolate. 5,10-Methenyltetrahydrofolate + H2O <=> 10-Formyltetrahydrofolate + H+ (R01655, EC 3.5.4.9). Catalysed by methylenetetrahydrofolate dehydrogenase (NADP+) / methenyltetrahydrofolate cyclohydrolase: folD.
(4) 10-Formyltetrahydrofolate => Tetrahydrofolate. Reaction R00943. No gene is listed for this step.

Coenzyme F430 biosynthesis, sirohydrochlorin => coenzyme F430 (module M00836, partly present)
(1) Sirohydrochlorin => Nickel-sirohydrochlorin. Sirohydrochlorin + Nickel(2+) <=> Nickel-sirohydrochlorin + 2 H+ (R11626, EC 4.99.1.11). Catalysed by sirohydrochlorin cobalto/nickelchelatase: cfbA.
(2) Nickel-sirohydrochlorin => Nickel-sirohydrochlorin a,c-diamide. Nickel-sirohydrochlorin + 2 ATP + 2 L-Glutamine + 2 H2O <=> Nickel-sirohydrochlorin a,c-diamide + 2 ADP + 2 L-Glutamate + 2 Orthophosphate (R11627, EC 6.3.5.12). Catalysed by Ni-sirohydrochlorin a,c-diamide synthase: cfbB (OU421_12240).
(3) Nickel-sirohydrochlorin a,c-diamide => 15,17(3)-Seco-F430-17(3)-acid. ATP + Nickel-sirohydrochlorin a,c-diamide + 3 Reduced acceptor + H2O <=> ADP + Orthophosphate + 15,17(3)-Seco-F430-17(3)-acid + 3 Acceptor (R11628, EC 6.3.3.7). Catalysed by Ni-sirohydrochlorin a,c-diamide reductive cyclase subunit CfbD: cfbD (OU421_12235).
(4) 15,17(3)-Seco-F430-17(3)-acid => Coenzyme F430. Reaction R11629. No gene is listed for this step.

Further reactions
  Adenylyl-[sulfur-carrier protein] => Thiocarboxy-[sulfur-carrier protein]. [Enzyme]-S-sulfanylcysteine + Adenylyl-[sulfur-carrier protein] + Reduced acceptor <=> AMP + Thiocarboxy-[sulfur-carrier protein] + [Enzyme]-cysteine + Acceptor (R07461, EC 2.8.1.4). Catalysed by tRNA uracil 4-sulfurtransferase: OU421_01740.
  4-Hydroxy-3-polyprenylbenzoate => 2-Polyprenylphenol. 2-Polyprenylphenol + CO2 <=> 4-Hydroxy-3-polyprenylbenzoate (R04985, EC 4.1.1.98). Catalysed by flavin prenyltransferase: OU421_09610.
  L-Formylkynurenine => L-Kynurenine. L-Formylkynurenine + H2O <=> Formate + L-Kynurenine (R01959, EC 3.5.1.9). Catalysed by arylformamidase: OU421_07635.
  D-Mannose 1-phosphate => GDP-mannose. GTP + D-Mannose 1-phosphate <=> Diphosphate + GDP-mannose (R00885, EC 2.7.7.13). Catalysed by mannose-1-phosphate guanylyltransferase: OU421_09905.
  6-(Hydroxymethyl)-7,8-dihydropterin => Dihydropteroate. 6-(Hydroxymethyl)-7,8-dihydropterin + 4-Aminobenzoate <=> Dihydropteroate + H2O (R03066, EC 2.5.1.15). Catalysed by dihydropteroate synthase: folP (OU421_00040).
  6-Hydroxymethyl-7,8-dihydropterin diphosphate => Dihydropteroate. 6-Hydroxymethyl-7,8-dihydropterin diphosphate + 4-Aminobenzoate <=> Diphosphate + Dihydropteroate (R03067, EC 2.5.1.15). Catalysed by dihydropteroate synthase: folP.
  D-Glucose 1-phosphate => UDP-glucose. UTP + D-Glucose 1-phosphate <=> Diphosphate + UDP-glucose (R00289, EC 2.7.7.9). Catalysed by UTP--glucose-1-phosphate uridylyltransferase: OU421_12390.
  UDP-glucose => UDP-glucuronate. UDP-glucose + H2O + 2 NAD+ <=> UDP-glucuronate + 2 NADH + 2 H+ (R00286, EC 1.1.1.22). Catalysed by UDPglucose 6-dehydrogenase: OU421_12385.
  L-Valine <=> 3-Methyl-2-oxobutanoic acid. L-Valine + 2-Oxoglutarate <=> 3-Methyl-2-oxobutanoic acid + L-Glutamate (R01214, EC 2.6.1.42). Catalysed by branched-chain amino acid aminotransferase: ilvE (OU421_12245).
  L-Aspartate => beta-Alanine. L-Aspartate <=> beta-Alanine + CO2 (R00489, EC 4.1.1.11). Catalysed by tyrosine decarboxylase / aspartate 1-decarboxylase: mfnA.
  D-Ribose 5-phosphate + D-Glyceraldehyde 3-phosphate + L-Glutamine => Pyridoxal phosphate. D-Ribose 5-phosphate + D-Glyceraldehyde 3-phosphate + L-Glutamine <=> Pyridoxal phosphate + L-Glutamate + 3 H2O + Orthophosphate (R10089, EC 4.3.3.6). Catalysed by pyridoxal 5'-phosphate synthase pdxS subunit: pdxS (OU421_06085); pyridoxal 5'-phosphate synthase pdxT subunit: pdxT (OU421_06090).
  Phylloquinone => Phylloquinol. Phylloquinone + NADH + H+ <=> Phylloquinol + NAD+ (R03816, EC 1.6.5.2). Catalysed by NAD(P)H dehydrogenase (quinone): OU421_06960.
  7,8-Dihydroneopterin 3'-triphosphate => 6-Pyruvoyltetrahydropterin. 7,8-Dihydroneopterin 3'-triphosphate <=> 6-Pyruvoyltetrahydropterin + Triphosphate (R04286, EC 4.2.3.12). Catalysed by 6-pyruvoyltetrahydropterin/6-carboxytetrahydropterin synthase: OU421_07525.
  4-Methyl-5-(2-phosphooxyethyl)thiazole + 4-Amino-5-hydroxymethyl-2-methylpyrimidine diphosphate => Thiamin monophosphate. 4-Amino-5-hydroxymethyl-2-methylpyrimidine diphosphate + 4-Methyl-5-(2-phosphooxyethyl)thiazole <=> Diphosphate + Thiamin monophosphate (R03223, EC 2.5.1.3). Catalysed by thiamine-phosphate pyrophosphorylase: thiE.
  Menaquinone => Menaquinol. Menaquinone + H+ + NADH <=> Menaquinol + NAD+ (R02964, EC 1.6.5.2). Catalysed by NAD(P)H dehydrogenase (quinone): OU421_06960.
  NAD+ => NADP+. ATP + NAD+ <=> ADP + NADP+ (R00104, EC 2.7.1.23). Catalysed by NAD+ kinase: OU421_11620.
  6-Hydroxymethyl-7,8-dihydropterin diphosphate => N-[(7,8-Dihydropterin-6-yl)methyl]-4-(beta-D-ribofuranosyl)aniline 5'-phosphate. 6-Hydroxymethyl-7,8-dihydropterin diphosphate + 4-(beta-D-Ribofuranosyl)aniline 5'-phosphate <=> N-[(7,8-Dihydropterin-6-yl)methyl]-4-(beta-D-ribofuranosyl)aniline 5'-phosphate + Diphosphate (R10339, EC 2.5.1.105). Catalysed by 7,8-dihydropterin-6-yl-methyl-4-(beta-D-ribofuranosyl)aminobenzene 5'-phosphate synthase: OU421_06670.
  4-Amino-5-hydroxymethyl-2-methylpyrimidine => 4-Amino-2-methyl-5-(phosphooxymethyl)pyrimidine. ATP + 4-Amino-5-hydroxymethyl-2-methylpyrimidine <=> ADP + 4-Amino-2-methyl-5-(phosphooxymethyl)pyrimidine (R03471, EC 2.7.1.49). Catalysed by hydroxymethylpyrimidine/phosphomethylpyrimidine kinase: thiD.
  5-(2-Hydroxyethyl)-4-methylthiazole => 4-Methyl-5-(2-phosphooxyethyl)thiazole. ATP + 5-(2-Hydroxyethyl)-4-methylthiazole <=> ADP + 4-Methyl-5-(2-phosphooxyethyl)thiazole (R04448, EC 2.7.1.50). Catalysed by hydroxyethylthiazole kinase: thiM (OU421_06525).
  L-Methionine => S-Adenosyl-L-methionine. Orthophosphate + Diphosphate + S-Adenosyl-L-methionine <=> ATP + L-Methionine + H2O (R00177, EC 2.5.1.6). Catalysed by S-adenosylmethionine synthetase: OU421_02975.
  Nicotinate => Nicotinate D-ribonucleotide. Nicotinate D-ribonucleotide + Diphosphate + ADP + Orthophosphate <=> Nicotinate + 5-Phospho-alpha-D-ribose 1-diphosphate + ATP + H2O + H+ (R01724, EC 6.3.4.21). Catalysed by nicotinate phosphoribosyltransferase: OU421_12565.
  Cob(I)alamin => Cobamide coenzyme. ATP + Cob(I)alamin <=> Triphosphate + Cobamide coenzyme (R01492, EC 2.5.1.17). Catalysed by cob(I)alamin adenosyltransferase: cobO.
  L-Cysteine => [Enzyme]-S-sulfanylcysteine. [Enzyme]-cysteine + L-Cysteine <=> [Enzyme]-S-sulfanylcysteine + L-Alanine (R07460, EC 2.8.1.7). Catalysed by cysteine desulfurase: OU421_00655, nifS (OU421_06500).

Modules complete in this genome
  Adenine ribonucleotide biosynthesis, IMP => ADP,ATP (M00049)
  De novo pyrimidine biosynthesis, glutamine (+ PRPP) => UMP (M00051)
  Pyrimidine ribonucleotide biosynthesis, UMP => UDP/UTP,CDP/CTP (M00052)
  F420 biosynthesis, archaea (M00378)
  2-Oxocarboxylic acid chain extension, 2-oxoglutarate => 2-oxoadipate => 2-oxopimelate => 2-oxosuberate (M00608)
  Molybdenum cofactor biosynthesis, GTP => molybdenum cofactor (M00880)
  Pyridoxal phosphate biosynthesis, R5P + glyceraldehyde-3P + glutamine => pyridoxal-P (M00916)
  Thiamine biosynthesis, archaea, AIR (+ NAD+) => TMP/TPP (M00896)
